ecModel_batch (SysBioChalmers/workshops): Mannose type O-glycan biosynthesis
Organism: Saccharomyces cerevisiae S288C
5 reactions and 5 genes.

reaction | equation | compartment | EC | gene rule | PMID
dolichyl-phosphate-mannose--protein mannosyltransferase (arm) | dolichyl D-mannosyl phosphate -> pmet_r_0362 | endoplasmic reticulum | - | (PMT2 and PMT1) or PMT5 or PMT4 or PMT3 | -
dolichyl-phosphate-mannose--protein mannosyltransferase (No1) | pmet_r_0362 [endoplasmic reticulum] + 0.05176 prot_P31382 [cytoplasm] + 0.05176 prot_P33775 [cytoplasm] -> dolichyl phosphate [endoplasmic reticulum] + H+ [endoplasmic reticulum] + mannan [endoplasmic reticulum] | several | - | PMT2 and PMT1 | -
dolichyl-phosphate-mannose--protein mannosyltransferase (No2) | pmet_r_0362 [endoplasmic reticulum] + 3.91788e-06 prot_P52867 [cytoplasm] -> dolichyl phosphate [endoplasmic reticulum] + H+ [endoplasmic reticulum] + mannan [endoplasmic reticulum] | several | - | PMT5 | -
dolichyl-phosphate-mannose--protein mannosyltransferase (No3) | pmet_r_0362 [endoplasmic reticulum] + 0.05176 prot_P46971 [cytoplasm] -> dolichyl phosphate [endoplasmic reticulum] + H+ [endoplasmic reticulum] + mannan [endoplasmic reticulum] | several | - | PMT4 | -
dolichyl-phosphate-mannose--protein mannosyltransferase (No4) | pmet_r_0362 [endoplasmic reticulum] + 0.05176 prot_P47190 [cytoplasm] -> dolichyl phosphate [endoplasmic reticulum] + H+ [endoplasmic reticulum] + mannan [endoplasmic reticulum] | several | - | PMT3 | -

Genes: PMT2, PMT1, PMT5, PMT4, PMT3